A KEGG organism pathway
Organism: Streptomyces sp. 71268 (Prokaryotes > Bacteria > Actinomycetota > Streptomyces)
Derived from the reference map by orthology, which does not show that the pathway is active here.
Only part of this genome's gene assignments is listed here.

Reactions
- 3,5-Dihydroxyphenylglyoxylate => 3,5-Dihydroxy-phenylglycine. 3,5-Dihydroxy-phenylglycine + 2-Oxoglutarate <=> 3,5-Dihydroxyphenylglyoxylate + L-Glutamate (R06634, EC 2.6.1.103). Catalysed by (S)-3,5-dihydroxyphenylglycine transaminase: OYE22_03340.
- L-Tyrosine + 4-Hydroxyphenylglyoxylate => 3-(4-Hydroxyphenyl)pyruvate + L-4-Hydroxyphenylglycine. 4-Hydroxyphenylglyoxylate + L-Tyrosine <=> L-4-Hydroxyphenylglycine + 3-(4-Hydroxyphenyl)pyruvate (R06626, EC 2.6.1.103). Catalysed by (S)-3,5-dihydroxyphenylglycine transaminase: OYE22_03340.
- 3-(4-Hydroxyphenyl)pyruvate => (S)-4-Hydroxymandelate. 3-(4-Hydroxyphenyl)pyruvate + Oxygen <=> (S)-4-Hydroxymandelate + CO2 (R06632, EC 1.13.11.46). Catalysed by 4-hydroxymandelate synthase: hppD (OYE22_03385).

This pathway is Biosynthesis of vancomycin group antibiotics - Streptomyces sp. 71268.
KEGG pathway strz01055
Class: Metabolism > Metabolism of terpenoids and polyketides
